Path2Models BMID000000142602: Biosynthesis of ansamycins
Organism: Pantoea ananatis PA13
1 reaction and 3 genes.
The model assigns no subsystems; reactions are grouped by the KEGG pathway of their KEGG reaction, so a group may be only a fragment of its pathway. Arrows are two-way because the pipeline did not curate directions.

reaction | equation | compartment | EC | gene rule | PMID
MNXR60191_i: sedoheptulose-7-phosphate:D-glyceraldehyde-3-phosphate glycolaldehydetransferase | sedoheptulose 7-phosphate(2-) + 1-deoxy-1-imino-D-erythrose 4-phosphate <=> 3-amino-3-deoxy-D-fructose 6-phosphate + D-ribose 5-phosphate | intracellular | 2.2.1.-, 2.2.1.1 | tkt or tkt or PAGR_RS13230 or PAGR_RS13235 | -